Aliivibrio_sp_A20_bc64_testmultiplegenomes (TheMEMOLab/SalmonMicrobialGenomeAtlas_SMGA): Peptidoglycan biosynthesis
Organism: an organism or community that the file does not name
7 reactions and 5 genes.
The model file names no subsystems; reactions are grouped by the subsystem or pathway that their identifiers have in BiGG, VMH, KEGG or MetaCyc, so a group may be only a fragment of its pathway.

1. UDP N acetylmuramoyl L alanyl D glutamyl L lysine alanyl D alanine (R_rxn03141), EC 6.3.2.10
   ATP + D-Alanyl-D-alanine + UDP-N-acetylmuramoyl-L-alanyl-gamma-D-glutamyl-L-lysine → H+ + ADP + Phosphate + UDP-N-acetylmuramoyl-L-alanyl-gamma-D-glutamyl-L-lysyl-D-alanyl-D-alanine  (cytosol)
   Genes: Aliivibrio_sp._A20_bc64__testmultiplegenomes.RAST.CDS.351

2. UDPMurAcoyl L Ala D gamma Glu L Lys D Ala D Ala undecaprenyl phosphate phospho N acetylmuramoyl pentapeptide transferase (R_rxn03903), EC 2.7.8.13
   UDP-N-acetylmuramoyl-L-alanyl-gamma-D-glutamyl-L-lysyl-D-alanyl-D-alanine + Undecaprenyl phosphate ⇌ UMP + Undecaprenyl-diphospho-N-acetylmuramoyl-L-alanyl-gamma-D-glutamyl-L-lysyl-D-alanyl-D-alanine  (cytosol)
   Genes: Aliivibrio_sp._A20_bc64__testmultiplegenomes.RAST.CDS.350

3. UDP N acetyl D glucosamine N acetyl alpha D muramyloyl L Ala gamma D Glu L Lys D Ala D Ala diphosphoundecaprenol 4 beta N acetylglucosaminlytransferase (R_rxn03933), EC 2.4.1.227
   UDP-N-acetyl-D-glucosamine + Undecaprenyl-diphospho-N-acetylmuramoyl-L-alanyl-gamma-D-glutamyl-L-lysyl-D-alanyl-D-alanine ⇌ UDP + Undecaprenyl-diphospho-N-acetylmuramoyl-(N-acetylglucosamine)-L-alanyl-gamma-D-glutamyl-L-lysyl-D-alanyl-D-alanine  (cytosol)
   Genes: Aliivibrio_sp._A20_bc64__testmultiplegenomes.RAST.CDS.347

4. Undecaprenyl diphospho N acetylmuramoyl N acetylglucosamine L alanyl gamma D glutamyl L lysyl D alanyl D alanine ammonia ligase ADP forming (R_rxn03407), EC 6.3.5.-
   ATP + Ammonium + Undecaprenyl-diphospho-N-acetylmuramoyl-(N-acetylglucosamine)-L-alanyl-gamma-D-glutamyl-L-lysyl-D-alanyl-D-alanine → H+ + ADP + Phosphate + Undecaprenyl-diphospho-N-acetylmuramoyl-(N-acetylglucosamine)-L-alanyl-D-isoglutaminyl-L-lysyl-D-alanyl-D-alanine  (cytosol)
   Genes: Aliivibrio_sp._A20_bc64__testmultiplegenomes.RAST.CDS.630

5. UDP N acetylmuramoyl L alanyl gamma D glutamyl meso 2 6 diaminopimeloyl D alanyl D alanine undecaprenyl phosphate phospho N acetylmuramoyl pentapeptide transferase (R_rxn03904), EC 2.7.8.13
   UDP-N-acetylmuramoyl-L-alanyl-D-glutamyl-meso-2,6-diaminopimeloyl-D-alanyl-D-alanine + Undecaprenyl phosphate ⇌ UMP + Undecaprenyl-diphospho-N-acetylmuramoyl-L-alanyl-D-glutamyl-meso-2,6-diaminopimeloyl-D-alanyl-D-alanine  (cytosol)
   Genes: Aliivibrio_sp._A20_bc64__testmultiplegenomes.RAST.CDS.350

6. UDP N acetyl D glucosamine undecaprenyl diphospho N acetylmuramoyl L alanyl gamma D glutamyl meso 2 6 diaminopimeloyl D alanyl D alanine 4 beta N acetylglucosaminlytransferase (R_rxn03408), EC 2.4.1.227
   UDP-N-acetyl-D-glucosamine + Undecaprenyl-diphospho-N-acetylmuramoyl-L-alanyl-D-glutamyl-meso-2,6-diaminopimeloyl-D-alanyl-D-alanine ⇌ UDP + Undecaprenyl-diphospho-N-acetylmuramoyl-(N-acetylglucosamine)-L-ala-D-glu-meso-2,6-diaminopimeloyl-D-ala-D-ala  (cytosol)
   Genes: Aliivibrio_sp._A20_bc64__testmultiplegenomes.RAST.CDS.347

7. undecaprenyl diphosphate phosphohydrolase (R_rxn03901), EC 3.6.1.27
   H2O + Undecaprenyl diphosphate → 2 H+ + Phosphate + Undecaprenyl phosphate  (cytosol)
   Genes: Aliivibrio_sp._A20_bc64__testmultiplegenomes.RAST.CDS.1055

Genes: Aliivibrio_sp._A20_bc64__testmultiplegenomes.RAST.CDS.351, Aliivibrio_sp._A20_bc64__testmultiplegenomes.RAST.CDS.630, Aliivibrio_sp._A20_bc64__testmultiplegenomes.RAST.CDS.347, Aliivibrio_sp._A20_bc64__testmultiplegenomes.RAST.CDS.1055, Aliivibrio_sp._A20_bc64__testmultiplegenomes.RAST.CDS.350